# De Novo Triacylglycerol Biosynthesis TG(21:0/15:0/19:0) (SMP0139197)

Organism: Mus musculus
Category: Metabolite Pathway / Metabolic

## Summary
A triglyceride (TG, triacylglycerol, TAG, or triacylglyceride) is an ester derived from glycerol and three fatty acids. Triglycerides are the main constituents of body fat in humans and other animals, as well as vegetable fat. They are also present in the blood to enable the bidirectional transference of adipose fat and blood glucose from the liver, and are a major component of human skin oils. (Wikipedia) De novo biosynthesis of triglycerides is also known as the phosphatidic acid pathway, and it is mainly associated with the liver and adipose tissue. All membrane-localized enzymes are coloured dark green in the image. First, dihydroxyacetone phosphate (or glycerone phosphate) from glycolysis is used by the cytosolic enzyme glycerol-3-phosphate dehydrogenase [NAD(+)] to synthesize sn-glycerol 3-phosphate. Second, the mitochondrial outer membrane enzyme glycerol-3-phosphate acyltransferase esterifies an acyl-group to the sn-1 position of sn-glycerol 3-phosphate to form 1-acyl-sn-glycerol 3-phosphate (lysophosphatidic acid or LPA). The next three steps are localized to the endoplasmic reticulum membrane. The enzyme 1-acyl-sn-glycerol-3-phosphate acyltransferase converts LPA into phosphatidic acid (1,2-diacyl-sn-glycerol 3-phosphate) by esterifying an acyl-group to the sn-2 position of the glycerol backbone. Next, magnesium-dependent phosphatidate phosphatase catalyzes the conversion of phosphatidic acid into diacylglycerol. Last, the enzyme diacylglycerol O-acyltransferase synthesizes triacylglycerol from diacylglycerol and a fatty acyl-CoA.

## Reactions among these elements
1. Dihydroxyacetone phosphate + NADH => Glycerol 3-phosphate + NAD; enzyme: Glycerol-3-phosphate dehydrogenase [NAD(+)], cytoplasmic (Gpd1)
2. Heneicosanoyl-CoA + Glycerol 3-phosphate => Coenzyme A + LysoPA(21:0/0:0); enzyme: Glycerol-3-phosphate acyltransferase (Gpam)
3. LysoPA(21:0/0:0) + Pentadecanoyl-CoA => Coenzyme A + PA(21:0/15:0); enzyme: 1-Acyl-sn-glycerol-3-phosphate acyltransferase (Agpat2)
4. PA(21:0/15:0) + Water => DG(21:0/15:0/0:0) + Phosphate; enzyme: Phosphatidate phosphatase (Lpin1)
5. DG(21:0/15:0/0:0) + Nonadecanoyl-CoA => TG(21:0/15:0/19:0) + Coenzyme A; enzyme: Diacylglycerol O-acyltransferase

## Proteins
Glycerol-3-phosphate dehydrogenase [NAD(+)], cytoplasmic (Gpd1, P13707); Glycerol-3-phosphate dehydrogenase [NAD(+)], cytoplasmic (Gpd1, Q5DTS5); Glycerol-3-phosphate acyltransferase; 1-acyl-sn-glycerol-3-phosphate acyltransferase

## Genes in the diagram
Gpam, Agpat1, Lpin1, Dgat1

## Metabolites
Coenzyme A; DG(21:0/15:0/0:0); Dihydroxyacetone phosphate; Glycerol 3-phosphate; Heneicosanoyl-CoA; Hydrogen Ion; LysoPA(21:0/0:0); NAD; NADH; Nonadecanoyl-CoA; PA(21:0/15:0); Pentadecanoyl-CoA; Phosphate; TG(21:0/15:0/19:0); Water

## References
PMID 3027100, PMID 3755721, PMID 3015943, PMID 1721057, PMID 16682971, PMID 16141072, PMID 9299423, PMID 14656967, PMID 15367102, PMID 11792863, PMID 11138012, PMID 9789033